EMBL GEMs Lactobacillus versmoldensis DSM 14857 KCTC 3814: Pentose phosphate pathway
Organism: Lactobacillus versmoldensis DSM 14857 KCTC 3814
8 reactions and 8 genes.
The model file names no subsystems; reactions are grouped by the subsystem or pathway that their identifiers have in BiGG, VMH, KEGG or MetaCyc, so a group may be only a fragment of its pathway.

1. Glucose 6-phosphate dehydrogenase (G6PDH2r), EC 1.1.1.49
   D-Glucose 6-phosphate + NADP+ <-> 6-phospho-D-glucono-1,5-lactone + H+ + NADPH  (cytosol)
   Genes: WP_010624806.1

2. 6-phosphogluconolactonase (PGL), EC 3.1.1.31
   6-phospho-D-glucono-1,5-lactone + H2O -> 6-Phospho-D-gluconate + H+  (cytosol)
   Genes: WP_010624274.1

3. Phosphogluconate dehydrogenase (GND), EC 1.1.1.44
   6-Phospho-D-gluconate + NADP+ -> CO2 + NADPH + D-Ribulose 5-phosphate  (cytosol)
   Genes: WP_010623709.1 or WP_010624446.1

4. Ribulose 5-phosphate 3-epimerase (RPE), EC 5.1.3.1
   D-Ribulose 5-phosphate <-> D-Xylulose 5-phosphate  (cytosol)
   Genes: WP_010623663.1

5. Transketolase (TKT1), EC 2.2.1.1
   Alpha-D-Ribose 5-phosphate + D-Xylulose 5-phosphate <-> Glyceraldehyde 3-phosphate + Sedoheptulose 7-phosphate  (cytosol)
   Genes: WP_010624677.1

6. Transketolase (TKT2), EC 2.2.1.1
   D-Erythrose 4-phosphate + D-Xylulose 5-phosphate <-> D-Fructose 6-phosphate + Glyceraldehyde 3-phosphate  (cytosol)
   Genes: WP_010624677.1

7. Ribose-5-phosphate isomerase (RPI), EC 5.3.1.6
   Alpha-D-Ribose 5-phosphate <-> D-Ribulose 5-phosphate  (cytosol)
   Genes: WP_010624866.1

8. Glucose 6 phosphate isomerase (G6PI), EC 5.3.1.9
   D-Glucose 6-phosphate <-> Beta D glucose 6 phosphate  (cytosol)
   Genes: WP_010624113.1

Genes: WP_010624806.1, WP_010624113.1, WP_010623709.1, WP_010624446.1, WP_010624274.1, WP_010623663.1, WP_010624866.1, WP_010624677.1